# Cardiolipin Biosynthesis CL(11:0/i-15:0/17:0/18:0) (SMP0187914)

Organism: Homo sapiens
Category: Metabolite Pathway / Metabolic

## Description
Cardiolipin (CL) is an important component of the inner mitochondrial membrane where it constitutes about 20% of the total lipid composition. It is essential for the optimal function of numerous enzymes that are involved in mitochondrial energy metabolism (Wikipedia). Cardiolipin biosynthesis occurs mainly in the mitochondria, but there also exists an alternative synthesis route for CDP-diacylglycerol that takes place in the endoplasmic reticulum. This second route may supplement this pathway. All membrane-localized enzymes are coloured dark green in the image. First, dihydroxyacetone phosphate (or glycerone phosphate) from glycolysis is used by the cytosolic enzyme glycerol-3-phosphate dehydrogenase [NAD(+)] to synthesize sn-glycerol 3-phosphate. Second, the mitochondrial outer membrane enzyme glycerol-3-phosphate acyltransferase esterifies an acyl-group to the sn-1 position of sn-glycerol 3-phosphate to form 1-acyl-sn-glycerol 3-phosphate (lysophosphatidic acid or LPA). Third, the enzyme 1-acyl-sn-glycerol-3-phosphate acyltransferase converts LPA into phosphatidic acid (PA or 1,2-diacyl-sn-glycerol 3-phosphate) by esterifying an acyl-group to the sn-2 position of the glycerol backbone. PA is then transferred to the inner mitochondrial membrane to continue cardiolipin synthesis. Fourth, magnesium-dependent phosphatidate cytidylyltransferase catalyzes the conversion of PA into CDP-diacylglycerol. Fifth, CDP-diacylglycerol--glycerol-3-phosphate 3-phosphatidyltransferase synthesizes phosphatidylglycerophosphate (PGP). Sixth, phosphatidylglycerophosphatase and protein-tyrosine phosphatase dephosphorylates PGP to form phosphatidylglycerol (PG). Last, cardiolipin synthase catalyzes the synthesis of cardiolipin by transferring a phosphatidyl group from a second CDP-diacylglycerol to PG. It requires a divalent metal cation cofactor.

## References
PMID 16678169, PMID 21173190, PMID 22409430, PMID 16460752, PMID 24549054, PMID 7772607, PMID 14702039, PMID 17974005